352_or_mb1_mdr_rdr_dp_mb2_lib_bz_fix (JorgeAEP/JorgeEspejel_MasterThesis): Exchange and demand reactions
Organism: an organism or community that the file does not name
297 reactions.

Boundary reactions, extracellular space, both ways: 2,5-diketo-D-gluconate; 2-Aminoethylphosphonate; 2-Dehydro-D-gluconate; N 2 methyl 3 5 dinitrophenyl 4 methyl 3 5 dinitroaniline; 2-Phosphoglycolate; 3,4-Dihydroxybenzoate; 3,4-Dihydroxy-trans-cinnamate; N N bis 3 5 dinitrotolyl amine; 3 AMP; 3 CMP; 3 Hydroxy 4 acetylthiobutanoic acid; 3-hydroxycinnamic acid; 3-(3-hydroxy-phenyl)propionate; 3-Methylbutanoic acid; 3-Oxoadipate; 4-Hydroxy-benzyl alcohol; 4-Hydroxybenzaldehyde; 4-Hydroxybenzoate; 4 Oxopentanoate; 5'-deoxyribose; 5-Methylthio-5-deoxy-D-ribulose 1-phosphate; 6 acetylthiohexanoic acid; L-alanine-L-glutamate; L-Cysteate; N-Carbamoylputrescine; 3 Hydroxy 10 phenyldecanoic acid; 3 Hydroxy 7 phenylheptanoic acid; 3 Hydroxy 9 phenylnonanoic acid; 3 Hydroxy 8 phenyloctanoic acid; D-Arabitol; L Arabinitol; Acetate; Acetaldehyde; N-Acetyl-D-glucosamine; N-Acetyl-D-mannosamine; N-Acetylneuraminate; Cis-Aconitate; R Acetoin; Acetamide; Adenosine; Agmatine; Ala L asp L; Ala L glu L; D-Alanine; L-Alanine; D-Alanyl-D-alanine; L alaninylhistidine; L alaninylleucine; L alaninylthreonine; L alaninyltryptophan; N-Acetyl-D-glucosamine(anhydrous)N-Acetylmuramic acid; Ampicillin; L-Arabinose; Arbutin 6-phosphate; Arbutin; L-Arginine; L-Ascorbate; L-Asparagine; Arsenite; Arsenate; L-Aspartate; Beta alanylL alanine; Beta alanyl beta alanine; Beta alanylL glycine; Beta alanylL leucine; Beta Alaninamide; Biotin; Butyrate (n-C4:0); Butanesulfonate; Butanesulfonate; Benzoate; Calcium; L-Carnosine; Cadmium; Cellobiose; Cys Gly; Choline; Choline sulfate; Chsterol c; Trans-Cinnamate; Citrate; Chloride; Chloramphenicol; Carboxymycobactin T (R=8 carbon, final carbon is carboxyl group); CO2; Carbon monoxide; Co2+; Coniferol; L-Carnitine; Chromate; Creatinine; Cytosine; Copper; Hydrogen cyanide; Cyanate; L-Cysteine; Cytidine; Decanoate (n-C10:0); Dimethyl sulfide; Dimethyl sulfoxide; Doxorubicin; Deoxyribose; 1-deoxy-D-xylulose; Enterochelin; Ethanolamine; Ethanesulfonate; Ethanesulfonate; Ethanol; Formaldehyde; Iron(III) chelated carboxymycobactin T (R=8 carbon, final carbon is carboxyl group); Fe2+; Iron (Fe3+); Fe(III)dicitrate; 2-3-dihydroxybenzoylserine trimer-Fe-III; Ferrypyoverdine P putida KT2440 specific; Fe-enterobactin; Formate; D-Fructose; L-fuculose; Fumarate; Fusidic acid; Sn-Glycero-3-phosphocholine; Sn-Glycero-3-phospho-1-inositol; Glycerophosphoserine; Beta D-Galactose; D-Galactose; D-Galactonate; L-Galactonate; D Galactarate; Galactitol; D-Galacturonate; D-Glucosamine; D-Glucose; Alpha D-glucose; D-Glucarate; D-Glucuronate; L-Glutamine; L-Glutamate; Gly asn L; Gly asp L; Glycine; Gly glu L; Gly pro L C7H12N2O3; Glycine betaine; Glycerol 2-phosphate; Glycerol 3-phosphate; Glycerol; L glycinylglutamine; L glycinylglutamate; Glycylglycine.
Boundary reactions, extracellular space, both ways: L Glycinylmethionine; Glycylphenylalanine; L glycinylserine; Guanosine; Oxidized glutathione; Reduced glutathione; Guanine; Hydrogen; Hydrogen peroxide; H2O; Hydrogen sulfide; H+; Bicarbonate; Hexanesulfonate; 3-[(3aS,4S,5R,7aS)-5-hydroxy-7a-methyl-1-oxo-octahydro-1H-indene-4-carboxylate; L-Histidine; L histidinylglycine; L histidinylhistidine; L-Homoserine; Heptanoate; Hexanoate (n-C6:0); Hypoxanthine; Isocitrate; L-Isoleucine; Indole 3 acetate; Indole; Myo-Inositol; Inosine; Isethionic acid; Iron bound extracellular staphyloferrin A; Iron bound extracellular staphyloferrin B; Isethionate; Potassium; Lactose; D Leucine; L-Leucine; Leucylleucine; Linoleic acid (all cis C18:2) n-6; D-Lysine; L-Lysine; M-Xylene; D-Malate; L-Malate; Maltose; Maltoheptaose; Maltohexaose; Maltotriose; D-Mannose; Mannobiose (beta-1,4); Mannotriose (beta-1,4); Melibiose; Methanol; Met L ala L C8H16N2O3S; D-Methionine; L-Methionine; L methionine R oxide; L Methionine S oxide; Magnesium; Manganese; D-Mannitol 1-phosphate; D-Mannitol; Molybdate; Methanesulfonate; Sodium; Ammonium; Nickel; NMN; Nitrite; Nitrate; Nitric oxide; Nonanoate; Novobiocin; O2; Oxaloacetate; Octanoate (n-C8:0); Ornithine; Orotate; Oxalate; P-methyltoluene; Phenylacetaldehyde; Phenethylamine; Pentanesulfonate; L-Phenylalanine; 10 Phenyldecanoic acid; 7 Phenylheptanoic acid; 6 Phenylhexanoic acid; Protoheme; 9 Phenylnonanoic acid; 8 Phenyloctanoic acid; 5 phenylvaleric acid; Phosphate; Pimelate; Propionate (n-C3:0); 1-Propanol; L-Proline; L-Prolinylglycine; Proline-histidine-glutamine tripeptide; Pentanoate; Putrescine; Petroselaidic acid; Pyoverdine P putida specific; Pyruvate; D-Ribose; L-Rhamnose; N Ribosylnicotinamide; Sulfur; Salmochelin-S4; Salmochelin-S4-Fe-III; D-Sorbitol; Selenate; L-Serine; Serine-glutamine-glycine tripeptide; Siroheme; Shikimate; Selenite; Sulfite; Sulfate; Spermidine; Staphyloferrin A; Staphyloferrin B; Sucrose; Sulfoacetate; Sulfoacetate; L-tartrate; Taurine; Thiocyanate; Thiamin; L-Threonine; Thymine; 2 4 6 Trinitrotoluene; Toluene; Trehalose; L-Tryptophan; Thiosulfate; Tetracycline; D Tyrosine; L-Tyrosine; Uracil; D Valine; L-Valine; D-Xylose; Zinc.
Boundary reactions, cytosol, leaves the system: 2-Octaprenyl-6-hydroxyphenol; P-Cresol; S-Adenosyl-4-methylthio-2-oxobutanoate; Heme O C49H56FeN4O5; Molybdate.